Bproducta.tcds.top4.gramPosN.cim8.manual (NoraBeier/cAAMsGEMs_of_SIHUMIx): Transport of unknown mechanism
Organism: an organism or community that the file does not name
3 reactions.
The model file names no subsystems; reactions are grouped by the subsystem or pathway that their identifiers have in BiGG, VMH, KEGG or MetaCyc, so a group may be only a fragment of its pathway.

1. DHPt
   4,5-dihydroxy-2,3-pentanedione [cytosol] -> 4,5-dihydroxy-2,3-pentanedione [extracellular space]

2. HAMt
   Hydroxylamine [extracellular space] -> Hydroxylamine [cytosol]

3. IBTOLt
   Isobutanol [cytosol] -> Isobutanol [extracellular space]